Drug metabolism - cytochrome P450 in Staphylococcus saprophyticus
Subsystem of 29385.324 (emmamglass/PATHGENN), a genome-scale metabolic model of Staphylococcus saprophyticus. It holds 4 reactions and 8 genes.
The model file names no subsystems; reactions are grouped by the subsystem or pathway that their identifiers have in BiGG, VMH, KEGG or MetaCyc, so a group may be only a fragment of its pathway.
Identifiers like barn:D1092_04915 are KEGG genes, often of other species, which seem to stand in for this genome's matching genes.

reaction | equation | compartment | EC | gene rule | PMID
rxn11834_c: 2-phenyl-1,3-propanediol monocarbamate:NAD+ oxidoreductase | 2-Phenyl-1,3-propanediol monocarbamate + NAD ⇌ 3-Carbamoyl-2-phenylpropionaldehyde + NADH + H+ | cytosol | 1.1.1.1 | barn:D1092_04915 or ssp:SSP1623 or efa:EF0111 or ene:ENT_01630 or reh:H16_B1699 or sca:SCA_2372 | -
rxn11838_c: 4-hydroxy-5-phenyltetrahydro-1,3-oxazin-2-one:NAD+ oxidoreductase | 4-Hydroxy-5-phenyltetrahydro-1,3-oxazin-2-one + NAD → 5-Phenyl-1,3-oxazinane-2,4-dione + NADH + H+ | cytosol | 1.1.1.1 | barn:D1092_04915 or ssp:SSP1623 or efa:EF0111 or ene:ENT_01630 or reh:H16_B1699 or sca:SCA_2372 | -
rxn11809_c: alcophosphamide:NAD+ oxidoreductase | Aldophosphamide + NADH + H+ ⇌ Alcophosphamide + NAD | cytosol | 1.1.1.1 | barn:D1092_04915 or ssp:SSP1623 or efa:EF0111 or ene:ENT_01630 or reh:H16_B1699 or sca:SCA_2372 | -
rxn11808_c: 4-Glutathionyl Cyclophosphamide Hydrolase | GSH + Aldophosphamide ⇌ 4-Glutathionyl cyclophosphamide + H2O | cytosol | 2.5.1.18 | sar:SAR0971 or abs:AZOBR_p1130155 | -